Cardiolipin Biosynthesis CL(a-13:0/14:0/i-17:0/19:0) (SMP0309624)

Organism: Mus musculus
Category: Metabolite Pathway / Metabolic

Description
Cardiolipin (CL) is an important component of the inner mitochondrial membrane where it constitutes about 20% of the total lipid composition. It is essential for the optimal function of numerous enzymes that are involved in mitochondrial energy metabolism (Wikipedia). Cardiolipin biosynthesis occurs mainly in the mitochondria, but there also exists an alternative synthesis route for CDP-diacylglycerol that takes place in the endoplasmic reticulum. This second route may supplement this pathway. All membrane-localized enzymes are coloured dark green in the image. First, dihydroxyacetone phosphate (or glycerone phosphate) from glycolysis is used by the cytosolic enzyme glycerol-3-phosphate dehydrogenase [NAD(+)] to synthesize sn-glycerol 3-phosphate. Second, the mitochondrial outer membrane enzyme glycerol-3-phosphate acyltransferase esterifies an acyl-group to the sn-1 position of sn-glycerol 3-phosphate to form 1-acyl-sn-glycerol 3-phosphate (lysophosphatidic acid or LPA). Third, the enzyme 1-acyl-sn-glycerol-3-phosphate acyltransferase converts LPA into phosphatidic acid (PA or 1,2-diacyl-sn-glycerol 3-phosphate) by esterifying an acyl-group to the sn-2 position of the glycerol backbone. PA is then transferred to the inner mitochondrial membrane to continue cardiolipin synthesis. Fourth, magnesium-dependent phosphatidate cytidylyltransferase catalyzes the conversion of PA into CDP-diacylglycerol. Fifth, CDP-diacylglycerol--glycerol-3-phosphate 3-phosphatidyltransferase synthesizes phosphatidylglycerophosphate (PGP). Sixth, phosphatidylglycerophosphatase and protein-tyrosine phosphatase dephosphorylates PGP to form phosphatidylglycerol (PG). Last, cardiolipin synthase catalyzes the synthesis of cardiolipin by transferring a phosphatidyl group from a second CDP-diacylglycerol to PG. It requires a divalent metal cation cofactor.

References
PMID 3027100, PMID 3755721, PMID 3015943, PMID 1721057, PMID 16682971, PMID 16141072